1307442.5 (emmamglass/Bacterial_Pathogens_GENRE_Database): Citrate cycle (TCA cycle)
Organism: Fusobacterium hwasookii ChDC F174
3 reactions and 5 genes.
The model file names no subsystems; reactions are grouped by the subsystem or pathway that their identifiers have in BiGG, VMH, KEGG or MetaCyc, so a group may be only a fragment of its pathway.
Identifiers like ccv:CCV52592_0433 are KEGG genes, often of other species, which seem to stand in for this genome's matching genes.

1. Fumarate Hydratase (rxn33856_c), EC 4.2.1.2
   L-Malate <=> H2O + Fumarate  (cytosol)
   Genes: ccv:CCV52592_0433

2. Complex_II (rxn30643_c), EC 1.3.5.1
   Succinate + Q <=> QH2 + Fumarate  (cytosol)
   Genes: fva:FV113G1_03730 or fnc:HMPREF0946_01907 or fhw:RN87_01865

3. Pyruvic Carboxylase (rxn28116_c), EC 6.4.1.1
   ATP + Pyruvate + H2CO3 => ADP + Phosphate + Oxaloacetate + H+  (cytosol)
   Genes: wsu:WS0565